Fatty acid metabolism - Odobenus rosmarus divergens (Pacific walrus) (part 1 of 2)
KEGG pathway oro01212
Organism: Odobenus rosmarus divergens (Pacific walrus) (Eukaryotes > Animals > Mammals > Carnivora)
Projected from a reference pathway through KEGG orthologs, so not all of it need apply to this organism.
Class: Pathway map

[Fatty acid biosynthesis, elongation (module M00083, complete in this genome)]
1) Acetyl-[acyl-carrier protein] + Malonyl-[acyl-carrier protein] => Acetoacetyl-[acp]. Acetyl-[acyl-carrier protein] + Malonyl-[acyl-carrier protein] <=> Acetoacetyl-[acp] + CO2 + Acyl-carrier protein (R04355, EC 2.3.1.179, 2.3.1.85). Catalysed by fatty acid synthase, animal type: FASN (101372296); 3-oxoacyl-[acyl-carrier-protein] synthase II: OXSM (101375637).
2) Acetoacetyl-[acp] => (3R)-3-Hydroxybutanoyl-[acyl-carrier protein]. (3R)-3-Hydroxybutanoyl-[acyl-carrier protein] + NADP+ <=> Acetoacetyl-[acp] + NADPH + H+ (R04533, EC 2.3.1.85, 1.1.1.-). Catalysed by fatty acid synthase, animal type: FASN; carbonyl reductase 4 / 3-oxoacyl-[acyl-carrier protein] reductase beta subunit: CBR4 (101383337).
3) (3R)-3-Hydroxybutanoyl-[acyl-carrier protein] => But-2-enoyl-[acyl-carrier protein]. (3R)-3-Hydroxybutanoyl-[acyl-carrier protein] <=> But-2-enoyl-[acyl-carrier protein] + H2O (R04428, EC 2.3.1.85). Catalysed by fatty acid synthase, animal type: FASN.
4) But-2-enoyl-[acyl-carrier protein] => Butyryl-[acp]. Butyryl-[acp] + NADP+ <=> But-2-enoyl-[acyl-carrier protein] + NADPH + H+ (R04430, EC 2.3.1.85, 1.3.1.-). Catalysed by fatty acid synthase, animal type: FASN; mitochondrial enoyl-[acyl-carrier protein] reductase / trans-2-enoyl-CoA reductase: MECR (101379858).
5) Butyryl-[acp] + Malonyl-[acyl-carrier protein] => 3-Oxohexanoyl-[acp]. Butyryl-[acp] + Malonyl-[acyl-carrier protein] <=> 3-Oxohexanoyl-[acp] + CO2 + Acyl-carrier protein (R04952, EC 2.3.1.179, 2.3.1.85). Catalysed by fatty acid synthase, animal type: FASN; 3-oxoacyl-[acyl-carrier-protein] synthase II: OXSM.
6) 3-Oxohexanoyl-[acp] => (3R)-3-Hydroxyhexanoyl-[acyl-carrier protein]. (3R)-3-Hydroxyhexanoyl-[acyl-carrier protein] + NADP+ <=> 3-Oxohexanoyl-[acp] + NADPH + H+ (R04953, EC 2.3.1.85, 1.1.1.-). Catalysed by fatty acid synthase, animal type: FASN; carbonyl reductase 4 / 3-oxoacyl-[acyl-carrier protein] reductase beta subunit: CBR4.
7) (3R)-3-Hydroxyhexanoyl-[acyl-carrier protein] => trans-Hex-2-enoyl-[acp]. (3R)-3-Hydroxyhexanoyl-[acyl-carrier protein] <=> trans-Hex-2-enoyl-[acp] + H2O (R04954, EC 2.3.1.85). Catalysed by fatty acid synthase, animal type: FASN.
8) trans-Hex-2-enoyl-[acp] => Hexanoyl-[acp]. Hexanoyl-[acp] + NADP+ <=> trans-Hex-2-enoyl-[acp] + NADPH + H+ (R04956, EC 2.3.1.85, 1.3.1.-). Catalysed by fatty acid synthase, animal type: FASN; mitochondrial enoyl-[acyl-carrier protein] reductase / trans-2-enoyl-CoA reductase: MECR.
9) Hexanoyl-[acp] + Malonyl-[acyl-carrier protein] => 3-Oxooctanoyl-[acp]. Hexanoyl-[acp] + Malonyl-[acyl-carrier protein] <=> 3-Oxooctanoyl-[acp] + CO2 + Acyl-carrier protein (R04957, EC 2.3.1.179, 2.3.1.85). Catalysed by fatty acid synthase, animal type: FASN; 3-oxoacyl-[acyl-carrier-protein] synthase II: OXSM.
10) 3-Oxooctanoyl-[acp] => (3R)-3-Hydroxyoctanoyl-[acyl-carrier protein]. (3R)-3-Hydroxyoctanoyl-[acyl-carrier protein] + NADP+ <=> 3-Oxooctanoyl-[acp] + NADPH + H+ (R04536, EC 2.3.1.85, 1.1.1.-). Catalysed by fatty acid synthase, animal type: FASN; carbonyl reductase 4 / 3-oxoacyl-[acyl-carrier protein] reductase beta subunit: CBR4.
11) (3R)-3-Hydroxyoctanoyl-[acyl-carrier protein] => trans-Oct-2-enoyl-[acp]. (3R)-3-Hydroxyoctanoyl-[acyl-carrier protein] <=> trans-Oct-2-enoyl-[acp] + H2O (R04537, EC 2.3.1.85). Catalysed by fatty acid synthase, animal type: FASN.
12) trans-Oct-2-enoyl-[acp] => Octanoyl-[acp]. Octanoyl-[acp] + NADP+ <=> trans-Oct-2-enoyl-[acp] + NADPH + H+ (R04959, EC 2.3.1.85, 1.3.1.-). Catalysed by fatty acid synthase, animal type: FASN; mitochondrial enoyl-[acyl-carrier protein] reductase / trans-2-enoyl-CoA reductase: MECR.
13) Octanoyl-[acp] + Malonyl-[acyl-carrier protein] => 3-Oxodecanoyl-[acp]. Octanoyl-[acp] + Malonyl-[acyl-carrier protein] <=> 3-Oxodecanoyl-[acp] + CO2 + Acyl-carrier protein (R04960, EC 2.3.1.179, 2.3.1.85). Catalysed by fatty acid synthase, animal type: FASN; 3-oxoacyl-[acyl-carrier-protein] synthase II: OXSM.
14) 3-Oxodecanoyl-[acp] => (3R)-3-Hydroxydecanoyl-[acyl-carrier protein]. (3R)-3-Hydroxydecanoyl-[acyl-carrier protein] + NADP+ <=> 3-Oxodecanoyl-[acp] + NADPH (R04534, EC 2.3.1.85, 1.1.1.-). Catalysed by fatty acid synthase, animal type: FASN; carbonyl reductase 4 / 3-oxoacyl-[acyl-carrier protein] reductase beta subunit: CBR4.
15) (3R)-3-Hydroxydecanoyl-[acyl-carrier protein] => trans-Dec-2-enoyl-[acp]. (3R)-3-Hydroxydecanoyl-[acyl-carrier protein] <=> trans-Dec-2-enoyl-[acp] + H2O (R04535, EC 2.3.1.85). Catalysed by fatty acid synthase, animal type: FASN.
16) trans-Dec-2-enoyl-[acp] => Decanoyl-[acp]. Decanoyl-[acp] + NADP+ <=> trans-Dec-2-enoyl-[acp] + NADPH + H+ (R04962, EC 2.3.1.85, 1.3.1.-). Catalysed by fatty acid synthase, animal type: FASN; mitochondrial enoyl-[acyl-carrier protein] reductase / trans-2-enoyl-CoA reductase: MECR.
17) Decanoyl-[acp] + Malonyl-[acyl-carrier protein] => 3-Oxododecanoyl-[acp]. Decanoyl-[acp] + Malonyl-[acyl-carrier protein] <=> 3-Oxododecanoyl-[acp] + CO2 + Acyl-carrier protein (R04963, EC 2.3.1.179, 2.3.1.85). Catalysed by fatty acid synthase, animal type: FASN; 3-oxoacyl-[acyl-carrier-protein] synthase II: OXSM.
18) 3-Oxododecanoyl-[acp] => (3R)-3-Hydroxydodecanoyl-[acyl-carrier protein]. (3R)-3-Hydroxydodecanoyl-[acyl-carrier protein] + NADP+ <=> 3-Oxododecanoyl-[acp] + NADPH + H+ (R04964, EC 2.3.1.85, 1.1.1.-). Catalysed by fatty acid synthase, animal type: FASN; carbonyl reductase 4 / 3-oxoacyl-[acyl-carrier protein] reductase beta subunit: CBR4.
19) (3R)-3-Hydroxydodecanoyl-[acyl-carrier protein] => trans-Dodec-2-enoyl-[acp]. (3R)-3-Hydroxydodecanoyl-[acyl-carrier protein] <=> trans-Dodec-2-enoyl-[acp] + H2O (R04965, EC 2.3.1.85). Catalysed by fatty acid synthase, animal type: FASN.
20) trans-Dodec-2-enoyl-[acp] => Dodecanoyl-[acyl-carrier protein]. Dodecanoyl-[acyl-carrier protein] + NADP+ <=> trans-Dodec-2-enoyl-[acp] + NADPH + H+ (R04725, EC 2.3.1.85, 1.3.1.-). Catalysed by fatty acid synthase, animal type: FASN; mitochondrial enoyl-[acyl-carrier protein] reductase / trans-2-enoyl-CoA reductase: MECR.
21) Dodecanoyl-[acyl-carrier protein] + Malonyl-[acyl-carrier protein] => 3-Oxotetradecanoyl-[acp]. Dodecanoyl-[acyl-carrier protein] + Malonyl-[acyl-carrier protein] <=> 3-Oxotetradecanoyl-[acp] + CO2 + Acyl-carrier protein (R04726, EC 2.3.1.179, 2.3.1.85). Catalysed by fatty acid synthase, animal type: FASN; 3-oxoacyl-[acyl-carrier-protein] synthase II: OXSM.
22) 3-Oxotetradecanoyl-[acp] => (3R)-3-Hydroxytetradecanoyl-[acyl-carrier protein]. (3R)-3-Hydroxytetradecanoyl-[acyl-carrier protein] + NADP+ <=> 3-Oxotetradecanoyl-[acp] + NADPH + H+ (R04566, EC 2.3.1.85, 1.1.1.-). Catalysed by fatty acid synthase, animal type: FASN; carbonyl reductase 4 / 3-oxoacyl-[acyl-carrier protein] reductase beta subunit: CBR4.
23) (3R)-3-Hydroxytetradecanoyl-[acyl-carrier protein] => trans-Tetradec-2-enoyl-[acp]. (3R)-3-Hydroxytetradecanoyl-[acyl-carrier protein] <=> trans-Tetradec-2-enoyl-[acp] + H2O (R04568, EC 2.3.1.85). Catalysed by fatty acid synthase, animal type: FASN.
24) trans-Tetradec-2-enoyl-[acp] => Tetradecanoyl-[acp]. Tetradecanoyl-[acp] + NADP+ <=> trans-Tetradec-2-enoyl-[acp] + NADPH + H+ (R04967, EC 2.3.1.85, 1.3.1.-). Catalysed by fatty acid synthase, animal type: FASN; mitochondrial enoyl-[acyl-carrier protein] reductase / trans-2-enoyl-CoA reductase: MECR.
25) Tetradecanoyl-[acp] + Malonyl-[acyl-carrier protein] => 3-Oxohexadecanoyl-[acp]. Tetradecanoyl-[acp] + Malonyl-[acyl-carrier protein] <=> 3-Oxohexadecanoyl-[acp] + CO2 + Acyl-carrier protein (R04968, EC 2.3.1.179, 2.3.1.85). Catalysed by fatty acid synthase, animal type: FASN; 3-oxoacyl-[acyl-carrier-protein] synthase II: OXSM.
26) 3-Oxohexadecanoyl-[acp] => (3R)-3-Hydroxypalmitoyl-[acyl-carrier protein]. (3R)-3-Hydroxypalmitoyl-[acyl-carrier protein] + NADP+ <=> 3-Oxohexadecanoyl-[acp] + NADPH + H+ (R04543, EC 2.3.1.85, 1.1.1.-). Catalysed by fatty acid synthase, animal type: FASN; carbonyl reductase 4 / 3-oxoacyl-[acyl-carrier protein] reductase beta subunit: CBR4.
27) (3R)-3-Hydroxypalmitoyl-[acyl-carrier protein] => trans-Hexadec-2-enoyl-[acp]. (3R)-3-Hydroxypalmitoyl-[acyl-carrier protein] <=> trans-Hexadec-2-enoyl-[acp] + H2O (R04544, EC 2.3.1.85). Catalysed by fatty acid synthase, animal type: FASN.
28) trans-Hexadec-2-enoyl-[acp] => Hexadecanoyl-[acp]. Hexadecanoyl-[acp] + NADP+ <=> trans-Hexadec-2-enoyl-[acp] + NADPH + H+ (R04970, EC 2.3.1.85, 1.3.1.-). Catalysed by fatty acid synthase, animal type: FASN; mitochondrial enoyl-[acyl-carrier protein] reductase / trans-2-enoyl-CoA reductase: MECR.

[beta-Oxidation (module M00087, complete in this genome)]
1) Palmitoyl-CoA => trans-Hexadec-2-enoyl-CoA. Palmitoyl-CoA + FAD <=> trans-Hexadec-2-enoyl-CoA + FADH2 (R01279, EC 1.3.3.6, 1.3.8.7, 1.3.8.8, 1.3.8.9). Catalysed by acyl-CoA oxidase: ACOX3 (101372647), ACOX1 (101380271); acyl-CoA dehydrogenase: ACADM (101367783); long-chain-acyl-CoA dehydrogenase: ACADL (101385517); very long chain acyl-CoA dehydrogenase: ACADVL (101376612).
2) trans-Hexadec-2-enoyl-CoA <=> (S)-3-Hydroxyhexadecanoyl-CoA. (S)-3-Hydroxyhexadecanoyl-CoA <=> trans-Hexadec-2-enoyl-CoA + H2O (R04738, EC 4.2.1.17). Catalysed by enoyl-CoA hydratase: ECHS1 (101366734); enoyl-CoA hydratase / 3-hydroxyacyl-CoA dehydrogenase / 3,2-trans-enoyl-CoA isomerase: EHHADH (101370722); enoyl-CoA hydratase / long-chain 3-hydroxyacyl-CoA dehydrogenase: HADHA (101364854).
3) (S)-3-Hydroxyhexadecanoyl-CoA <=> 3-Oxopalmitoyl-CoA. (S)-3-Hydroxyhexadecanoyl-CoA + NAD+ <=> 3-Oxopalmitoyl-CoA + NADH + H+ (R04737, EC 1.1.1.211, 1.1.1.35). Catalysed by 3-hydroxyacyl-CoA dehydrogenase: HADH (101371823); enoyl-CoA hydratase / 3-hydroxyacyl-CoA dehydrogenase / 3,2-trans-enoyl-CoA isomerase: EHHADH; enoyl-CoA hydratase / long-chain 3-hydroxyacyl-CoA dehydrogenase: HADHA.
4) 3-Oxopalmitoyl-CoA <=> Tetradecanoyl-CoA + Acetyl-CoA. Tetradecanoyl-CoA + Acetyl-CoA <=> CoA + 3-Oxopalmitoyl-CoA (R03991, EC 2.3.1.16). Catalysed by acetyl-CoA acyltransferase 2: ACAA2 (101378384); acetyl-CoA acyltransferase: HADHB (101364557); acetyl-CoA acyltransferase 1: ACAA1 (101363464).
5) Tetradecanoyl-CoA => trans-Tetradec-2-enoyl-CoA. Tetradecanoyl-CoA + FAD <=> trans-Tetradec-2-enoyl-CoA + FADH2 (R03990, EC 1.3.3.6, 1.3.8.7, 1.3.8.8, 1.3.8.9). Catalysed by acyl-CoA oxidase: ACOX3, ACOX1; acyl-CoA dehydrogenase: ACADM; long-chain-acyl-CoA dehydrogenase: ACADL; very long chain acyl-CoA dehydrogenase: ACADVL.
6) trans-Tetradec-2-enoyl-CoA <=> (S)-3-Hydroxytetradecanoyl-CoA. (S)-3-Hydroxytetradecanoyl-CoA <=> trans-Tetradec-2-enoyl-CoA + H2O (R04740, EC 4.2.1.17). Catalysed by enoyl-CoA hydratase: ECHS1; enoyl-CoA hydratase / 3-hydroxyacyl-CoA dehydrogenase / 3,2-trans-enoyl-CoA isomerase: EHHADH; enoyl-CoA hydratase / long-chain 3-hydroxyacyl-CoA dehydrogenase: HADHA.
7) (S)-3-Hydroxytetradecanoyl-CoA <=> 3-Oxotetradecanoyl-CoA. (S)-3-Hydroxytetradecanoyl-CoA + NAD+ <=> 3-Oxotetradecanoyl-CoA + NADH (R04739, EC 1.1.1.211, 1.1.1.35). Catalysed by 3-hydroxyacyl-CoA dehydrogenase: HADH; enoyl-CoA hydratase / 3-hydroxyacyl-CoA dehydrogenase / 3,2-trans-enoyl-CoA isomerase: EHHADH; enoyl-CoA hydratase / long-chain 3-hydroxyacyl-CoA dehydrogenase: HADHA.
8) 3-Oxotetradecanoyl-CoA <=> Lauroyl-CoA + Acetyl-CoA. Lauroyl-CoA + Acetyl-CoA <=> CoA + 3-Oxotetradecanoyl-CoA (R03858, EC 2.3.1.16). Catalysed by acetyl-CoA acyltransferase 2: ACAA2; acetyl-CoA acyltransferase: HADHB; acetyl-CoA acyltransferase 1: ACAA1.
9) Lauroyl-CoA => 2-trans-Dodecenoyl-CoA. Lauroyl-CoA + FAD <=> 2-trans-Dodecenoyl-CoA + FADH2 (R03857, EC 1.3.3.6, 1.3.8.7, 1.3.8.8). Catalysed by acyl-CoA oxidase: ACOX3, ACOX1; acyl-CoA dehydrogenase: ACADM; long-chain-acyl-CoA dehydrogenase: ACADL.
10) 2-trans-Dodecenoyl-CoA <=> (S)-3-Hydroxydodecanoyl-CoA. (S)-3-Hydroxydodecanoyl-CoA <=> 2-trans-Dodecenoyl-CoA + H2O (R04170, EC 4.2.1.17). Catalysed by enoyl-CoA hydratase: ECHS1; enoyl-CoA hydratase / 3-hydroxyacyl-CoA dehydrogenase / 3,2-trans-enoyl-CoA isomerase: EHHADH; enoyl-CoA hydratase / long-chain 3-hydroxyacyl-CoA dehydrogenase: HADHA.
11) (S)-3-Hydroxydodecanoyl-CoA <=> 3-Oxododecanoyl-CoA. (S)-3-Hydroxydodecanoyl-CoA + NAD+ <=> 3-Oxododecanoyl-CoA + NADH + H+ (R04741, EC 1.1.1.211, 1.1.1.35). Catalysed by 3-hydroxyacyl-CoA dehydrogenase: HADH; enoyl-CoA hydratase / 3-hydroxyacyl-CoA dehydrogenase / 3,2-trans-enoyl-CoA isomerase: EHHADH; enoyl-CoA hydratase / long-chain 3-hydroxyacyl-CoA dehydrogenase: HADHA.
12) 3-Oxododecanoyl-CoA <=> Decanoyl-CoA + Acetyl-CoA. Decanoyl-CoA + Acetyl-CoA <=> CoA + 3-Oxododecanoyl-CoA (R04742, EC 2.3.1.16). Catalysed by acetyl-CoA acyltransferase 2: ACAA2; acetyl-CoA acyltransferase: HADHB; acetyl-CoA acyltransferase 1: ACAA1.
13) Decanoyl-CoA => trans-Dec-2-enoyl-CoA. Decanoyl-CoA + FAD <=> trans-Dec-2-enoyl-CoA + FADH2 (R04754, EC 1.3.3.6, 1.3.8.7, 1.3.8.8). Catalysed by acyl-CoA oxidase: ACOX3, ACOX1; acyl-CoA dehydrogenase: ACADM; long-chain-acyl-CoA dehydrogenase: ACADL.
14) trans-Dec-2-enoyl-CoA <=> (S)-Hydroxydecanoyl-CoA. (S)-Hydroxydecanoyl-CoA <=> trans-Dec-2-enoyl-CoA + H2O (R04744, EC 4.2.1.17). Catalysed by enoyl-CoA hydratase: ECHS1; enoyl-CoA hydratase / 3-hydroxyacyl-CoA dehydrogenase / 3,2-trans-enoyl-CoA isomerase: EHHADH; enoyl-CoA hydratase / long-chain 3-hydroxyacyl-CoA dehydrogenase: HADHA.
15) (S)-Hydroxydecanoyl-CoA <=> 3-Oxodecanoyl-CoA. (S)-Hydroxydecanoyl-CoA + NAD+ <=> 3-Oxodecanoyl-CoA + NADH + H+ (R04743, EC 1.1.1.211, 1.1.1.35). Catalysed by 3-hydroxyacyl-CoA dehydrogenase: HADH; enoyl-CoA hydratase / 3-hydroxyacyl-CoA dehydrogenase / 3,2-trans-enoyl-CoA isomerase: EHHADH; enoyl-CoA hydratase / long-chain 3-hydroxyacyl-CoA dehydrogenase: HADHA.
16) 3-Oxodecanoyl-CoA <=> Octanoyl-CoA + Acetyl-CoA. Octanoyl-CoA + Acetyl-CoA <=> CoA + 3-Oxodecanoyl-CoA (R03778, EC 2.3.1.16). Catalysed by acetyl-CoA acyltransferase 2: ACAA2; acetyl-CoA acyltransferase: HADHB; acetyl-CoA acyltransferase 1: ACAA1.
17) Octanoyl-CoA => trans-Oct-2-enoyl-CoA. Octanoyl-CoA + FAD <=> trans-Oct-2-enoyl-CoA + FADH2 (R03777, EC 1.3.3.6, 1.3.8.7, 1.3.8.8). Catalysed by acyl-CoA oxidase: ACOX3, ACOX1; acyl-CoA dehydrogenase: ACADM; long-chain-acyl-CoA dehydrogenase: ACADL.
18) trans-Oct-2-enoyl-CoA <=> (S)-3-Hydroxyoctanoyl-CoA. (S)-3-Hydroxyoctanoyl-CoA <=> trans-Oct-2-enoyl-CoA + H2O (R04746, EC 4.2.1.17). Catalysed by enoyl-CoA hydratase: ECHS1; enoyl-CoA hydratase / 3-hydroxyacyl-CoA dehydrogenase / 3,2-trans-enoyl-CoA isomerase: EHHADH; enoyl-CoA hydratase / long-chain 3-hydroxyacyl-CoA dehydrogenase: HADHA.
19) (S)-3-Hydroxyoctanoyl-CoA <=> 3-Oxooctanoyl-CoA. (S)-3-Hydroxyoctanoyl-CoA + NAD+ <=> 3-Oxooctanoyl-CoA + NADH + H+ (R04745, EC 1.1.1.211, 1.1.1.35). Catalysed by 3-hydroxyacyl-CoA dehydrogenase: HADH; enoyl-CoA hydratase / 3-hydroxyacyl-CoA dehydrogenase / 3,2-trans-enoyl-CoA isomerase: EHHADH; enoyl-CoA hydratase / long-chain 3-hydroxyacyl-CoA dehydrogenase: HADHA.
20) 3-Oxooctanoyl-CoA <=> Hexanoyl-CoA + Acetyl-CoA. Hexanoyl-CoA + Acetyl-CoA <=> CoA + 3-Oxooctanoyl-CoA (R04747, EC 2.3.1.16). Catalysed by acetyl-CoA acyltransferase 2: ACAA2; acetyl-CoA acyltransferase: HADHB; acetyl-CoA acyltransferase 1: ACAA1.
21) Hexanoyl-CoA => trans-Hex-2-enoyl-CoA. Hexanoyl-CoA + FAD <=> trans-Hex-2-enoyl-CoA + FADH2 (R04751, EC 1.3.3.6, 1.3.8.1, 1.3.8.5, 1.3.8.7, 1.3.8.8). Catalysed by acyl-CoA oxidase: ACOX3, ACOX1; butyryl-CoA dehydrogenase: ACADS (101363887); acyl-CoA dehydrogenase: ACADM; long-chain-acyl-CoA dehydrogenase: ACADL; short-chain 2-methylacyl-CoA dehydrogenase: ACADSB (101373794).
22) trans-Hex-2-enoyl-CoA <=> (S)-Hydroxyhexanoyl-CoA. (S)-Hydroxyhexanoyl-CoA <=> trans-Hex-2-enoyl-CoA + H2O (R04749, EC 4.2.1.17). Catalysed by enoyl-CoA hydratase: ECHS1; enoyl-CoA hydratase / 3-hydroxyacyl-CoA dehydrogenase / 3,2-trans-enoyl-CoA isomerase: EHHADH; enoyl-CoA hydratase / long-chain 3-hydroxyacyl-CoA dehydrogenase: HADHA.
23) (S)-Hydroxyhexanoyl-CoA <=> 3-Oxohexanoyl-CoA. (S)-Hydroxyhexanoyl-CoA + NAD+ <=> 3-Oxohexanoyl-CoA + NADH + H+ (R04748, EC 1.1.1.211, 1.1.1.35). Catalysed by 3-hydroxyacyl-CoA dehydrogenase: HADH; enoyl-CoA hydratase / 3-hydroxyacyl-CoA dehydrogenase / 3,2-trans-enoyl-CoA isomerase: EHHADH; enoyl-CoA hydratase / long-chain 3-hydroxyacyl-CoA dehydrogenase: HADHA.
24) 3-Oxohexanoyl-CoA <=> Butanoyl-CoA + Acetyl-CoA. Acetyl-CoA + Butanoyl-CoA <=> CoA + 3-Oxohexanoyl-CoA (R01177, EC 2.3.1.16, 2.3.1.9). Catalysed by acetyl-CoA C-acetyltransferase: ACAT1 (101377682), ACAT2 (101383193); acetyl-CoA acyltransferase 2: ACAA2; acetyl-CoA acyltransferase: HADHB; acetyl-CoA acyltransferase 1: ACAA1.
